L-phenylalanine biosynthesis II in an organism or community that the file does not name
Subsystem of akk_GCF_018847015.1 (Zhangjyfree/fast-mic-manuscript), a genome-scale metabolic model of an organism or community that the file does not name. It holds 5 reactions and 4 genes.

1. L-arogenate hydro-lyase (decarboxylating; L-phenylalanine-forming) (rxn00490_c0), EC 4.2.1.51
   H+ + Pretyrosine => H2O + CO2 + L-Phenylalanine  (cytosol)
   Genes: NZ_CP072018_1_9

2. Chorismate pyruvatemutase (rxn01256_c0), EC 5.4.99.5
   Chorismate => Prephenate  (cytosol)
   Genes: NZ_CP072018_1_9

3. prephenate hydro-lyase (decarboxylating; phenylpyruvate-forming) (rxn01000_c0), EC 4.2.1.51
   H+ + Prephenate => H2O + CO2 + Phenylpyruvate  (cytosol)
   Genes: NZ_CP072018_1_9

4. L-arogenate:2-oxoglutarate aminotransferase (rxn01270_c0), EC 2.6.1.1, 2.6.1.57, 2.6.1.27
   Oxaloacetate + Pretyrosine <=> L-Aspartate + Prephenate  (cytosol)
   Genes: NZ_CP072018_1_154 or NZ_CP072018_1_2164 or NZ_CP072018_1_2509

5. L-arogenate:2-oxoglutarate aminotransferase (rxn05036_c0), EC 2.6.1.79
   2-Oxoglutarate + Pretyrosine <=> L-Glutamate + Prephenate  (cytosol)
   Genes: NZ_CP072018_1_154 or NZ_CP072018_1_2509

Genes: NZ_CP072018_1_9, NZ_CP072018_1_154, NZ_CP072018_1_2164, NZ_CP072018_1_2509